Organism: Bacteroides xylanisolvens SD CC 2a
Category: Metabolite Pathway / Metabolic
Propagated by homology from SMP0002064

Summary
Allantoin can be degraded in anaerobic conditions. The first step involves allantoin being degraded by an allantoinase resulting in an allantoate. This compound in turn is metabolized by reacting with water and 2 hydrogen ions through an allantoate amidohydrolase resulting in the release of a carbon dioxide, ammonium and an S-ureidoglycine. The latter compund is further degrades through a S-ureidoglycine aminohydrolase resulting in the release of an ammonium and an S-ureidoglycolate. S-ureidoglycolate can be metabolized into oxalurate by two different reactions. The first reactions involves a NAD driven ureidoglycolate dehydrogenase resulting in the release of a hydrogen ion , an NADH and a oxalurate. On the other hand S-ureidoglycolate can react with NADP resulting in the release of an NADPH, a hydroge ion and an oxalurate. It is hypothesized that oxalurate can interact with a phosphate and release a a carbamoyl phosphate and an oxamate. The carbamoyl phosphate can be further degraded by reacting with an ADP, and a hydrogen ion through a carbamate kinase resulting in the release of an ammonium , ATP and carbon dioxide

Pathway: Allantoin Degradation (Anaerobic) (SMP0477490, PW499052)